One subsystem of Phenylobacterium-zucineum (paromita98/RECONSTRUCTION-OF-GENOME-SCALE-METABOLIC-MODEL), a genome-scale metabolic model of Phenylobacterium zucineum: 5 reactions and 5 genes.

1. 5-phosphoribosylamine:diphosphate phospho-alpha-D-ribosyltransferase (glutamate-amidating), EC 2.4.2.14
   H2O + L-Glutamine + PRPP => H+ + L-Glutamate + PPi + 5-Phosphoribosylamine  (cytosol)
   Genes: NC_011144_1_1740909_1739554
   KEGG R01072; MetaNetX MNXR100287

2. 5-Phospho-D-ribosylamine:glycine ligase (ADP-forming), EC 6.3.4.13, 6.3.1.3
   ATP + Glycine + 5-Phosphoribosylamine => H+ + ADP + Phosphate + GAR  (cytosol)
   Genes: NC_011144_1_533671_534939
   KEGG R04144; MetaNetX MNXR103139

3. 10-Formyltetrahydrofolate:5'-phosphoribosylglycinamide formyltransferase, EC 2.1.2.2
   10-Formyltetrahydrofolate + GAR <=> H+ + Tetrahydrofolate + N-Formyl-GAR  (cytosol)
   KEGG R04325; MetaNetX MNXR99623

4. 5'-Phosphoribosylformylglycinamide:L-glutamine amido-ligase (ADP-forming), EC 6.3.5.3
   H2O + ATP + L-Glutamine + N-Formyl-GAR => H+ + ADP + Phosphate + L-Glutamate + 5'-Phosphoribosylformylglycinamidine  (cytosol)
   Genes: NC_011144_1_1123238_1121061 and NC_011144_1_1128974_1128327
   MetaNetX MNXR108904

5. 2-(Formamido)-N1-(5-phosphoribosyl)acetamidine cyclo-ligase (ADP-forming), EC 6.3.3.1
   ATP + 5'-Phosphoribosylformylglycinamidine => H+ + ADP + Phosphate + AIR  (cytosol)
   Genes: NC_011144_1_1898225_1899250
   MetaNetX MNXR108734

Genes: NC_011144_1_1740909_1739554, NC_011144_1_533671_534939, NC_011144_1_1898225_1899250, NC_011144_1_1123238_1121061, NC_011144_1_1128974_1128327

Subsystem: 5-aminoimidazole ribonucleotide biosynthesis I